photorespiration II in an organism or community that the file does not name
Subsystem of filtered-Reactions.tbl (DriesClose/Validation-PaRMMoSaHN), a genome-scale metabolic model of an organism or community that the file does not name. It holds 4 reactions and 2 genes.

1. 2-Phospho-D-glycerate 2,3-phosphomutase (rxn01106_c0), EC 5.4.2.12
   2-Phospho-D-glycerate ⇌ 3-Phosphoglycerate  (cytosol)
   Genes: NOEMGP_21575

2. Glycolate oxidase (rxn08655_c0), EC 1.1.99.14
   Ubiquinone-8 + Glycolate → Glyoxalate + Ubiquinol-8  (cytosol)
   Genes: NOEMGP_05255

3. Glycolate:(FAD) 2-oxidoreductase (rxn11933_c0), EC 1.1.99.14
   H+ + FAD + Glycolate → Glyoxalate + FADH2  (cytosol)
   Genes: NOEMGP_05255

4. Glycolate dehydrogenase (NAD) (rxn34300_c0), EC 1.1.99.14
   NAD + Glycolate → H+ + Glyoxalate + NADH  (cytosol)
   Genes: NOEMGP_05255